SRR9206004.asm1 (Gibbons-Lab/2021_microbiome_course_data): Secondary transporters
Organism: an organism or community that the file does not name
6 reactions and 8 genes.
The model file names no subsystems; reactions are grouped by the subsystem or pathway that their identifiers have in BiGG, VMH, KEGG or MetaCyc, so a group may be only a fragment of its pathway.

1. ABG4t2
   4-aminobenzoate-glutamate [extracellular space] + H+ [extracellular space] → 4-aminobenzoate-glutamate [cytosol] + H+ [cytosol]
   Genes: k141_12_411 or k141_44_68

2. CAt6
   Calcium [cytosol] + Sodium [extracellular space] ⇌ Calcium [extracellular space] + Sodium [cytosol]
   Genes: k141_7_8
   Rhea 29255, 29256; MetaNetX MNXR96460

3. GALt2_3
   Beta D-Galactose [extracellular space] + H+ [extracellular space] → Beta D-Galactose [cytosol] + H+ [cytosol]

4. NAt6
   H+ [extracellular space] + Sodium [extracellular space] → H+ [cytosol] + Sodium [cytosol]
   Genes: k141_12_329 or k141_1_239

5. D sorbitol transport in via proton symport (SBTt2)
   H+ [extracellular space] + D-Sorbitol [extracellular space] → H+ [cytosol] + D-Sorbitol [cytosol]
   Genes: k141_33_22
   MetaNetX MNXR104291

6. Major Facilitator(MFS) TCDB:2.A.1.14.6 (r2136)
   Sodium [extracellular space] + Phosphate [extracellular space] → Sodium [cytosol] + Phosphate [cytosol]
   Genes: k141_48_55 or k141_48_68
   MetaNetX MNXR102849